AGORA2 Lactobacillus casei W56, a genome-scale metabolic model of Lactobacillus casei W56: subsystems with one or two reactions
Reactions are grouped by the subsystem they have in other AGORA2 strains.

Cyanoamino acid metabolism
1. 3-cyano-L-alanine carboxy-lyase (3-aminopropiononitrile-forming) (3CALACL)
   L-3-Cyanoalanine + 2 H+ <=> 3-Aminopropiononitrile + CO2  (cytoplasm)
   Genes: WP_012492116.1
2. (Z)-phenylacetaldehyde-oxime hydro-lyase (PACALDOHL)
   (Z)-Phenylacetaldehyde oxime <=> Benzyl cyanide + H2O  (cytoplasm)
   Genes: BN194_RS13360 or WP_003576478.1

Aminobenzoate degradation
1. 4-Nitrophenyl phosphate phosphohydrolase (4NTPPH2), EC 3.1.3.1, 3.1.3.2, 3.1.3.41
   4-nitrophenyl phosphate(2-) + H2O => H+ + phosphate + 4-Hydroxynitrobenzene, p-Nitrophenol  (cytoplasm)
   Genes: WP_012491422.1 or WP_003562974.1

Methane metabolism
1. 6-phospho-3-hexuloisomerase (6P3HXI), EC 5.3.1.27
   D-arabino-6-Phospho-hex-3-ulose <=> D-Fructose 6-phosphate  (cytoplasm)
   Genes: BN194_RS02230 or BN194_RS02090

Tropane, piperidine and pyridine alkaloid biosynthesis
1. acetyl-CoA:pseudotropine O-acetyltransferase (ACCOAOAT)
   Acetyl-CoA + Pseudotropine <=> Acetylpseudotropine + CoA  (cytoplasm)
   Genes: BN194_RS08175
2. acyl-CoA:pseudotropine O-acyltransferase (ACOAOAT)
   Acyl coenzyme A + Pseudotropine <=> CoA + H+ + O-Acylpseudotropine  (cytoplasm)
   Genes: BN194_RS08175

Atrazine degradation
1. biuret amidohydrolase (BUAMDH)
   Biuret + H2O <=> Allophanate + Ammonium  (cytoplasm)
   Genes: WP_003565220.1 or BN194_RS07500
2. Biuret amidohydrolase (BURTADH)
   Biuret + H2O + H+ <=> CO2 + Ammonium + Urea  (cytoplasm)
   Genes: BN194_RS07500 or WP_003565220.1

C5-branched dibasic acid metabolism
1. (3S)-citryl-CoA oxaloacetate-lyase (acetyl-CoA-forming) (CCOAOAAL)
   (3S)-Citryl-CoA <=> Acetyl-CoA + H+ + Oxaloacetate  (cytoplasm)
   Genes: WP_003598966.1
2. methyloxaloacetate carboxy-lyase (2-oxobutanoate-forming) (MOACL)
   2-Oxobutanoate + CO2 <=> H+ + Methyloxaloacetate  (cytoplasm)
   Genes: WP_003598783.1 or BN194_RS08390

Caffeine metabolism
1. Caffeate carboxy-lyase (CFTCL)
   trans-caffeate + H+ <=> 3,4-Dihydroxystyrene + CO2  (cytoplasm)
   Genes: WP_012492116.1

Toluene degradation
1. 4-Carboxymethyl-4-methylbut-2-en-1,4-olide methylmutase (CMMBMM)
   4-Methylmuconolactone <=> 3-Methylmuconolactone  (cytoplasm)
   Genes: WP_003565990.1

Drug metabolism
1. Cytidine Deaminase (Gemcitabine) (DFDCYTDD)
   Gemcitabine + H2O + H+ => 2,2-Difluorodeoxyuridine + Ammonium  (cytoplasm)
   Genes: 1215914.3.1763.peg

Vitamin C metabolism
1. 2, 3-Dioxo-L-Gulonate Decarboxylase (L-Lyxonate-Forming) (DOGULND1), EC 4.1.1.-
   (4R,5S)-4,5,6-trihydroxy-2,3-dioxohexanoate + H2O => CO2 + L-lyxonate  (cytoplasm)
   Genes: WP_012492116.1
2. 2, 3-Dioxo-L-Gulonate Decarboxylase (L-Xylonate-Forming) (DOGULND2), EC 4.1.1.-
   (4R,5S)-4,5,6-trihydroxy-2,3-dioxohexanoate + H2O => CO2 + L-xylonate  (cytoplasm)
   Genes: WP_012492116.1

Bile acid metabolism
1. Glycodeoxycholate hydrolysis by bile salt hydrolase (EC 3.5.1.24) (GDCABSHe)
   Glycodeoxycholic Acid + H2O => deoxycholic acid + Glycine + H+  (extracellular)
   Genes: BN194_RS02285 or WP_012491268.1 or WP_041168780.1 or WP_012491342.1
2. Taurodeoxycholate hydrolysis by bile salt hydrolase (EC 3.5.1.24) (TDCABSHe)
   H2O + Taurodeoxycholic acid => deoxycholic acid + Taurine  (extracellular)
   Genes: WP_012491342.1 or WP_041168780.1 or WP_012491268.1 or BN194_RS02285

tRNA Charging
1. glutamyl-tRNA reductase (GLUTRR), EC 1.2.1.70
   L-Glutamyl-tRNA(Glu) + H+ + NADPH => L-Glutamate 1-semialdehyde + NADP+ + tRNA (Glu)  (cytoplasm)
2. Glutamyl-tRNA synthetase (GLUTRS), EC 6.1.1.17
   ATP + L-glutamate + tRNA (Glu) => AMP + L-Glutamyl-tRNA(Glu) + Diphosphate  (cytoplasm)
   Genes: BN194_RS12220

Geraniol degradation
1. geranial:NAD+ oxidoreductase (GRNLOR)
   H2O + NAD+ + trans-Citral <=> Geranic acid + 2 H+ + NADH  (cytoplasm)
   Genes: WP_012490804.1 or BN194_RS00525

Xylene degradation
1. 2-Hydroxy-3-carboxy-6-oxo-7-methylocta-2,4-dienoate carboxy-lyase (HCMODCL)
   2-Hydroxy-3-carboxy-6-oxo-7-methylocta-2,4-dienoate + H+ <=> 2-Hydroxy-6-oxo-7-methylocta-2,4-dienoate + CO2  (cytoplasm)
   Genes: WP_012492116.1

Glycosphingolipid metabolism
1. Beta-Galactosidase (HMR_0819), EC 3.2.1.23
   gibberellin A1(1-) + H2O => GA2 + D-Galactose  (cytoplasm)
   Genes: BN194_RS01450 or WP_012490885.1

Arachidonic acid metabolism
1. Glutathione Peroxidase (HMR_0960), EC 1.11.1.9
   5(S)-HPETE(1-) + 2 Reduced glutathione => 5(S)-HETE + Oxidized glutathione + H2O  (cytoplasm)
   Genes: WP_003564137.1

Bile acid synthesis
1. Propanoyl Coenzyme A C-Acyltransferase cytosolic (HMR_1710c)
   3a,7a-Dihydroxy-5b-24-oxocholestanoyl-CoA + CoA => chenodeoxycholoyl coenzyme a + Propanoyl-CoA  (cytoplasm)
   Genes: BN194_RS15020 or WP_012491803.1
2. Alcohol Dehydrogenase Bile Acid Biosynthesis (r0739)
   NAD+ + 5beta-cholestane-3alpha,7alpha,26-triol <=> H+ + NADH + 3alpha,7alpha-dihydroxy-5beta-cholestan-26-al  (cytoplasm)
   Genes: BN194_RS11770 or BN194_RS04130 or WP_012492231.1 or WP_012492110.1 or WP_012492121.1

Biosynthesis of siderophore group nonribosomal peptides
1. isochorismatase (ICHORT), EC 3.3.2.1
   H2O + Isochorismate => 2,3-Dihydro-2,3-dihydroxybenzoate + Pyruvate  (cytoplasm)
   Genes: BN194_RS14510

Limonene and pinene degradation
1. cis-2-Methyl-5-isopropylhexa-2,5-dienal dehydrogenase (MIPHDDH)
   cis-2-Methyl-5-isopropylhexa-2,5-dienal + H2O + NAD+ <=> cis-2-Methyl-5-isopropylhexa-2,5-dienoic acid + 2 H+ + NADH  (cytoplasm)
   Genes: WP_012490804.1 or BN194_RS00525
2. trans-2-Methyl-5-isopropylhexa-2,5-dienal dehydrogenase (TMIPHDH)
   H2O + NAD+ + trans-2-Methyl-5-isopropylhexa-2,5-dienal <=> 2 H+ + NADH + trans-2-Methyl-5-isopropylhexa-2,5-dienoic acid  (cytoplasm)
   Genes: BN194_RS00525 or WP_012490804.1

Primary amine metabolism
1. N-Methyl-2-oxoglutaramate methylamidohydrolase (MOGMAH)
   H2O + N-Methyl-2-oxoglutaramate <=> 2-Oxoglutarate + methylammonium  (cytoplasm)
   Genes: WP_003607179.1 or WP_012492133.1 or WP_003576835.1

Chloroalkane and chloroalkene degradation
1. 3-oxopropanoate synthase (MSAS), EC 4.1.1.-
   Acetaldehyde + CO2 => H+ + 3-oxopropanoate  (cytoplasm)
   Genes: WP_012492116.1

Unassigned
1. Oxaloacetate Decarboxylase (OAADC), EC 1.1.1.38, 1.1.1.40, 4.1.1.-, 4.1.1.3
   H+ + Oxaloacetate => CO2 + Pyruvate  (cytoplasm)
   Genes: BN194_RS10175 or BN194_RS10215 or BN194_RS10210 or WP_003598783.1 or BN194_RS08390
2. ATP:(R)-Glycerate 3-Phosphotransferase Ec:2.7.1.31 (r0339)
   ATP + D-glycerate => 3-Phospho-D-glycerate + ADP + H+  (cytoplasm)
   Genes: WP_003563577.1 or BN194_RS03360

Histone phosphorylation
1. ATP:protein-L-histidine N(pi)-phosphotransferase (PHPT)
   ATP + Protein histidine => ADP + H+ + Protein N-pros-phosphohistidine  (cytoplasm)
   Genes: WP_003566891.1 or WP_012490831.1 or BN194_RS11510 or BN194_RS00800

Oxidative phosphorylation
1. Inorganic Diphosphatase (PPA), EC 3.6.1.1
   H2O + Diphosphate => H+ + 2 phosphate  (cytoplasm)
   Genes: BN194_RS08010 or WP_003590705.1 or BN194_RS08535 or WP_012491627.1

Lipoate metabolism
1. RE1944 (RE1944C), EC 2.3.1.65
   ATP + Lipoate <=> lipoyl-AMP(1-) + Diphosphate  (cytoplasm)
   Genes: BN194_RS08295

Carbon fixation in photosynthetic organisms
1. Sedoheptulose 1,7-bisphosphate 1-phosphohydrolase (S17BPH)
   H2O + Sedoheptulose 1,7-bisphosphate => phosphate + Sedoheptulose 7-phosphate  (cytoplasm)
   Genes: WP_012491496.1 or WP_012492154.1 or BN194_RS07000

ROS detoxification
1. Superoxide Dismutase (SPODM), EC 1.15.1.1
   2 H+ + 2 superoxide => Hydrogen peroxide + O2  (cytoplasm)
   Genes: BN194_RS10140
2. hydrogen peroxide reductase (thioredoxin) (THIORDXi), EC 1.11.1.7
   Hydrogen peroxide + Reduced thioredoxin => 2 H2O + Oxidized thioredoxin  (cytoplasm)
   Genes: BN194_RS01300 or BN194_RS04210

Taurine and hypotaurine metabolism
1. L-arginine:taurine amidinotransferase (TAUAT)
   L-arginine + Taurine <=> Ornithine + Taurocyamine  (cytoplasm)
   Genes: BN194_RS14225 or WP_003568020.1

CoA catabolism
1. ATP:Pantothenate 4-Phosphotransferase (r0679), EC 2.7.1.33
   N-[(R)-pantothenoyl]-L-cysteinate + ATP <=> N-((R)-4-Phosphopantothenoyl)-L-cysteine + ADP + H+  (cytoplasm)
   Genes: BN194_RS10560

Transport
1. Transport of 1,4-Dihydroxy-2-naphthoyl-CoA, hypothetical reaction (tDHNACOA)
   1,4-Dihydroxy-2-naphthoyl-CoA [extracellular] <=> 1,4-Dihydroxy-2-naphthoyl-CoA [cytoplasm]